One subsystem of L_lactis_3A (DriesClose/Validation-PaRMMoSaHN), a genome-scale metabolic model of an organism or community that the file does not name: 33 reactions and 1 gene.

- ATP + CoA + Butyrate → PPi + H+ + AMP + Butyryl-CoA in the cytosol. Butanoate:CoA ligase (AMP-forming) (EC 6.2.1.2, 6.2.1.3), encoded by EABAIN_03965. KEGG R01176; MetaNetX MNXR106852.
- ATP + CoA + Palmitate → PPi + H+ + AMP + Palmitoyl-CoA in the cytosol. Palmitate:CoA ligase (AMP-forming) (EC 6.2.1.2, 6.2.1.3), encoded by EABAIN_03965. KEGG R01280; MetaNetX MNXR99153.
- ATP + CoA + fa1 → PPi + AMP + fa1coa in the cytosol. FACOAL140(ISO) (EC 6.2.1.2, 6.2.1.3), encoded by EABAIN_03965.
- ATP + CoA + fa4 → PPi + AMP + fa4coa in the cytosol. FACOAL150(anteiso) (EC 6.2.1.2, 6.2.1.3), encoded by EABAIN_03965.
- ATP + CoA + fa3 → PPi + AMP + fa3coa in the cytosol. FACOAL150(ISO) (EC 6.2.1.2, 6.2.1.3), encoded by EABAIN_03965.
- ATP + CoA + fa6 → PPi + AMP + fa6coa in the cytosol. FACOAL160(ISO) (EC 6.2.1.2, 6.2.1.3), encoded by EABAIN_03965.
- ATP + CoA + fa12 → PPi + AMP + fa12coa in the cytosol. FACOAL170(anteiso) (EC 6.2.1.2, 6.2.1.3), encoded by EABAIN_03965.
- ATP + CoA + fa11 → PPi + AMP + fa11coa in the cytosol. FACOAL170(ISO) (EC 6.2.1.2, 6.2.1.3), encoded by EABAIN_03965.
- ATP + CoA + Myristic acid → PPi + H+ + AMP + Myristoyl-CoA in the cytosol. acyl-coenzyme A ligase (EC 6.2.1.2, 6.2.1.3), encoded by EABAIN_03965.
- ATP [cytosol] + CoA [cytosol] + H+ [extracellular space] + Decanoate [extracellular space] → PPi [cytosol] + 2 H+ [cytosol] + AMP [cytosol] + Decanoyl-CoA [cytosol]. fatty-acid-CoA ligase (decanoate transport via vectoral Co-A coupling) (EC 6.2.1.2, 6.2.1.3), encoded by EABAIN_03965.
- ATP [cytosol] + CoA [cytosol] + H+ [extracellular space] + ddca [extracellular space] → PPi [cytosol] + 2 H+ [cytosol] + AMP [cytosol] + Lauroyl-CoA [cytosol]. fatty-acid-CoA ligase (dodecanoate transport via vectoral Co-A coupling) (EC 6.2.1.2, 6.2.1.3), encoded by EABAIN_03965.
- ATP [cytosol] + CoA [cytosol] + H+ [extracellular space] + Myristic acid [extracellular space] → PPi [cytosol] + 2 H+ [cytosol] + AMP [cytosol] + Myristoyl-CoA [cytosol]. fatty-acid-CoA ligase (tetradecanoate transport via vectoral Co-A coupling) (EC 6.2.1.2, 6.2.1.3), encoded by EABAIN_03965.
- ATP [cytosol] + CoA [cytosol] + H+ [extracellular space] + tetradecenoate [extracellular space] → PPi [cytosol] + H+ [cytosol] + AMP [cytosol] + Tetradecenoyl-CoA [cytosol]. fatty-acid-CoA ligase (tetradecenoate transport via vectoral Co-A coupling) (EC 6.2.1.2, 6.2.1.3), encoded by EABAIN_03965.
- ATP [cytosol] + CoA [cytosol] + H+ [extracellular space] + Palmitate [extracellular space] → PPi [cytosol] + 2 H+ [cytosol] + AMP [cytosol] + Palmitoyl-CoA [cytosol]. fatty-acid-CoA ligase (hexadecanoate transport via vectoral Co-A coupling) (EC 6.2.1.2, 6.2.1.3), encoded by EABAIN_03965.
- ATP [cytosol] + CoA [cytosol] + H+ [extracellular space] + hexadecenoate [extracellular space] → PPi [cytosol] + H+ [cytosol] + AMP [cytosol] + Hexadecenoyl-CoA [cytosol]. fatty-acid-CoA ligase (hexadecenoate transport via vectoral Co-A coupling) (EC 6.2.1.2, 6.2.1.3), encoded by EABAIN_03965.
- ATP [cytosol] + CoA [cytosol] + H+ [extracellular space] + ocdca [extracellular space] → PPi [cytosol] + 2 H+ [cytosol] + AMP [cytosol] + strcoa [cytosol]. fatty-acid-CoA ligase (octadecanoate transport via vectoral Co-A coupling) (EC 6.2.1.2, 6.2.1.3), encoded by EABAIN_03965.
- ATP [cytosol] + CoA [cytosol] + H+ [extracellular space] + octadecenoate [extracellular space] → PPi [cytosol] + H+ [cytosol] + AMP [cytosol] + Octadecenoyl-CoA [cytosol]. fatty-acid-CoA ligase (octadecenoate transport via vectoral Co-A coupling) (EC 6.2.1.2, 6.2.1.3), encoded by EABAIN_03965.
- ATP [cytosol] + CoA [cytosol] + H+ [extracellular space] + Hexanoate [extracellular space] → PPi [cytosol] + 2 H+ [cytosol] + AMP [cytosol] + Hexanoyl-CoA [cytosol]. fatty-acid-CoA ligase (hexanoate transport via vectoral Co-A coupling) (EC 6.2.1.2, 6.2.1.3), encoded by EABAIN_03965.
- ATP [cytosol] + CoA [cytosol] + H+ [extracellular space] + octanoate [extracellular space] → PPi [cytosol] + 2 H+ [cytosol] + AMP [cytosol] + Octanoyl-CoA [cytosol]. fatty-acid-CoA ligase (octanoate transport via vectoral Co-A coupling) (EC 6.2.1.2, 6.2.1.3), encoded by EABAIN_03965.
- ATP + CoA + octanoate → PPi + H+ + AMP + Octanoyl-CoA in the cytosol. octanoyl-CoA ligase (EC 6.2.1.2, 6.2.1.3), encoded by EABAIN_03965. MetaNetX MNXR99205.
- ATP + CoA + octadecynoate → PPi + AMP + Octadecynoyl-CoA in the cytosol. fatty-acid--CoA ligase (octadecynoate) (EC 6.2.1.2, 6.2.1.3), encoded by EABAIN_03965.
- ATP + CoA + ocdca → PPi + H+ + AMP + strcoa in the cytosol. acyl-coenzyme A ligase (EC 6.2.1.2, 6.2.1.3), encoded by EABAIN_03965. MetaNetX MNXR99164.
- ATP + CoA + ddca → PPi + H+ + AMP + Lauroyl-CoA in the cytosol. acyl-coenzyme A ligase (EC 6.2.1.2, 6.2.1.3), encoded by EABAIN_03965. MetaNetX MNXR120051.
- ATP + CoA + Decanoate → PPi + H+ + AMP + Decanoyl-CoA in the cytosol. fatty-acid--CoA ligase (decanoate), peroxisomal (EC 6.2.1.2, 6.2.1.3), encoded by EABAIN_03965. MetaNetX MNXR118203.
- ATP + CoA + Fatty acid (Iso-C16:1) ⇌ PPi + H+ + AMP + Iso-C16:1 CoA in the cytosol. fatty-acid--CoA ligase (Iso-C16:1) (EC 6.2.1.2, 6.2.1.3), encoded by EABAIN_03965.
- ATP + CoA + Fatty acid (Anteiso-C17:1) ⇌ PPi + H+ + AMP + Anteiso-C17:1 CoA in the cytosol. fatty-acid--CoA ligase (anteiso-C17:1) (EC 6.2.1.2, 6.2.1.3), encoded by EABAIN_03965.
- ATP + CoA + Fatty acid (Iso-C17:1) ⇌ PPi + H+ + AMP + Iso-C17:1 CoA in the cytosol. fatty-acid--CoA ligase (Iso-C17:1) (EC 6.2.1.2, 6.2.1.3), encoded by EABAIN_03965.
- ATP + CoA + fa1 → PPi + AMP + Iso-C14:0 CoA in the cytosol. fatty-acid--CoA ligase (Iso-C14:0) (EC 6.2.1.2, 6.2.1.3), encoded by EABAIN_03965.
- ATP + CoA + fa4 → PPi + AMP + Anteiso-C15:0 CoA in the cytosol. fatty-acid--CoA ligase (anteiso-C15:0) (EC 6.2.1.2, 6.2.1.3), encoded by EABAIN_03965.
- ATP + CoA + fa3 → PPi + AMP + Iso-C15:0 CoA in the cytosol. fatty-acid--CoA ligase (Iso-C15:0) (EC 6.2.1.2, 6.2.1.3), encoded by EABAIN_03965.
- ATP + CoA + fa6 → PPi + AMP + Iso-C16:0 CoA in the cytosol. fatty-acid--CoA ligase (Iso-C16:0) (EC 6.2.1.2, 6.2.1.3), encoded by EABAIN_03965.
- ATP + CoA + fa11 → PPi + AMP + Iso-C17:0 CoA in the cytosol. fatty-acid--CoA ligase (Iso-C17:0) (EC 6.2.1.2, 6.2.1.3), encoded by EABAIN_03965.
- ATP + CoA + Oleate → PPi + H+ + AMP + cis-octadec-9-enoyl-coa in the cytosol. acyl coa transferase (c18:1(c9)) (EC 6.2.1.2, 6.2.1.3), encoded by EABAIN_03965. MetaNetX MNXR122919.

Subsystem: icosapentaenoate biosynthesis III (8-desaturase, mammals)